One subsystem of AGORA2 Escherichia coli B185, a genome-scale metabolic model of Escherichia coli B185, version 2.01: 5 reactions and 6 genes.

1. 6-phospho-3-hexuloisomerase, EC 5.3.1.27
   D-arabino-6-Phospho-hex-3-ulose <-> D-Fructose 6-phosphate  (cytosol)
   Genes: ECDG_RS05775 or (WP_001149592.1 or ECDG_RS05365)

2. alpha,beta-Dihydroxyethyl-TPP:formaldehyde glycolaldehydetransferase
   alpha,beta-Dihydroxyethyl-ThDP + formaldehyde <-> glycerone + H+ + Thiamine diphosphate  (cytosol)
   Genes: WP_000006802.1

3. D-Xylulose-5-phosphate:formaldehyde glycolaldehydetransferase
   formaldehyde + D-xylulose 5-phosphate(2-) <-> glycerone + Glyceraldehyde 3-phosphate  (cytosol)
   Genes: WP_000006802.1

4. formaldehyde dehydrogenase, EC 1.1.1, 1.1.1.284
   hydroxymethylglutathione + NAD+ <-> S-formylglutathionate(1-) + H+ + NADH  (cytosol)
   Genes: WP_000842102.1 or ECDG_RS22000

5. S-(hydroxymethyl)glutathione:NADP+ oxidoreductase, EC 1.1.1.284
   S-(hydroxymethyl)glutathione(1-) + NADP+ <-> S-formylglutathionate(1-) + H+ + NADPH  (cytosol)
   Genes: ECDG_RS22000 or WP_000842102.1

Genes: ECDG_RS05775, WP_001149592.1, ECDG_RS05365, WP_000006802.1, WP_000842102.1, ECDG_RS22000

Subsystem: Methane metabolism